SRR9222458.asm1 (Gibbons-Lab/2021_microbiome_course_data): Threonine and Lysine Metabolism
Organism: an organism or community that the file does not name
17 reactions and 20 genes.
The model file names no subsystems; reactions are grouped by the subsystem or pathway that their identifiers have in BiGG, VMH, KEGG or MetaCyc, so a group may be only a fragment of its pathway.

- Aminoacetone + H+ + NADH ⇌ 1-Aminopropan-2-ol + NAD+ in the cytosol. Aminopropanol dehydrogenase reversible (EC 1.1.1.75, 2.3.1.37), no gene assigned.
- L-Aspartate + ATP ⇌ 4-Phospho-L-aspartate + ADP in the cytosol. Aspartate kinase (EC 2.7.2.4), encoded by k141_65_178.
- L-Aspartate 4-semialdehyde + NADP+ + Phosphate ⇌ 4-Phospho-L-aspartate + H+ + NADPH in the cytosol. Aspartate-semialdehyde dehydrogenase (EC 1.2.1.11), encoded by k141_163_252.
- L-Allo-threonine + NADP+ ⇌ L-2-Amino-3-oxobutanoate + H+ + NADPH in the cytosol. L-allo-threonine dehydrogenase (EC 1.1.1.381), encoded by k141_99_78.
- L-Homoserine + NADP+ ⇌ L-Aspartate 4-semialdehyde + H+ + NADPH in the cytosol. Homoserine dehydrogenase (NADPH) (EC 1.1.1.3), encoded by k141_65_178 or k141_65_180.
- L-Aspartate 4-semialdehyde + Pyruvate → 2,3-Dihydrodipicolinate + 2 H2O + H+ in the cytosol. Dihydrodipicolinate synthase, encoded by k141_163_251 or k141_84_5.
- 2,3-Dihydrodipicolinate + H+ + NADPH → NADP+ + 2,3,4,5-Tetrahydrodipicolinate in the cytosol. Dihydrodipicolinate reductase (NADPH) (EC 1.3.1.26), encoded by k141_163_250.
- H2O + Succinyl-CoA + 2,3,4,5-Tetrahydrodipicolinate → CoA + N-Succinyl-2-L-amino-6-oxoheptanedioate in the cytosol. Tetrahydrodipicolinate succinylase (EC 2.3.1.117), no gene assigned.
- 2-Oxoglutarate + N-Succinyl-LL-2,6-diaminoheptanedioate ⇌ L-Glutamate + N-Succinyl-2-L-amino-6-oxoheptanedioate in the cytosol. Succinyldiaminopimelate transaminase (EC 2.6.1.17), encoded by k141_133_115 or k141_146_34 or k141_17_4 or k141_25_44 or k141_46_26.
- ATP + L-Homoserine → ADP + H+ + O-Phospho-L-homoserine in the cytosol. Homoserine kinase (EC 2.7.1.39), encoded by k141_65_179.
- H2O + O-Phospho-L-homoserine → Phosphate + L-Threonine in the cytosol. Threonine synthase (EC 4.2.3.1), encoded by k141_120_8.
- L-Threonine → Acetaldehyde + Glycine in the cytosol. Threonine aldolase (EC 4.1.2.48, 4.1.2.5), encoded by k141_163_6 or k141_35_67.
- H2O + N-Succinyl-LL-2,6-diaminoheptanedioate → LL-2,6-Diaminoheptanedioate + Succinate in the cytosol. Succinyl-diaminopimelate desuccinylase (EC 3.5.1.18), encoded by k141_146_46.
- LL-2,6-Diaminoheptanedioate ⇌ Meso-2,6-Diaminoheptanedioate in the cytosol. Diaminopimelate epimerase (EC 5.1.1.7), encoded by k141_25_43.
- Meso-2,6-Diaminoheptanedioate + H+ → CO2 + L-Lysine in the cytosol. Diaminopimelate decarboxylase (EC 4.1.1.20), encoded by k141_65_147.
- H+ + L-Lysine → 1,5-Diaminopentane + CO2 in the cytosol. Lysine decarboxylase (EC 4.1.1.18), encoded by k141_113_17.
- L-Allo-threonine → Acetaldehyde + Glycine in the cytosol. L-allo-Threonine Aldolase, encoded by k141_163_6.

Genes: k141_163_252, k141_65_178, k141_99_78, k141_65_147, k141_25_43, k141_163_250, k141_163_251, k141_84_5, k141_65_180, k141_65_179, k141_113_17, k141_146_46, k141_133_115, k141_146_34, k141_17_4, k141_25_44, k141_46_26, k141_163_6, k141_35_67, k141_120_8